One subsystem of AGORA 1.03 Enterococcus gallinarum EG2, a genome-scale metabolic model of Enterococcus gallinarum EG2: 14 reactions and 10 genes.

reaction | equation | compartment | EC | gene rule | PMID
NAD Kinase | ATP + Nicotinamide adenine dinucleotide -> ADP + proton + Nicotinamide adenine dinucleotide phosphate | cytosol | 2.7.1.23 | g.2381.peg.604 | -
NAD kinase (dTTP) | dTTP + Nicotinamide adenine dinucleotide -> dTDP + proton + Nicotinamide adenine dinucleotide phosphate | cytosol | 2.7.1.23 | g.2381.peg.604 | -
NAD Nucleosidase | Water + Nicotinamide adenine dinucleotide -> ADPribose + proton + Nicotinamide | cytosol | 3.2.2.5, 3.2.2.6, 3.5.1.- | - | -
nicotinamidase | Water + Nicotinamide -> Nicotinate + Ammonium | cytosol | 3.5.1.19 | g.2381.peg.1018 | -
NAPRTase | proton + Nicotinate + 5-Phospho-alpha-D-ribose 1-diphosphate -> Nicotinate D-ribonucleotide + Diphosphate | cytosol | 2.4.2.11 | g.2381.peg.102 | -
Nicotinate-Nucleotide Adenylyltransferase | ATP + proton + Nicotinate D-ribonucleotide -> Deamino-NAD+ + Diphosphate | cytosol | 2.7.7.1, 2.7.7.18 | 565653.4.peg.1015 | -
NAD synthase (nh3) | ATP + Deamino-NAD+ + Ammonium -> AMP + proton + Nicotinamide adenine dinucleotide + Diphosphate | cytosol | 6.3.1.5, 6.3.5.1 | 565653.4.peg.1589 | -
NAD Synthase (Glutamine-Hydrolysing) | ATP + Deamino-NAD+ + L-glutamine + Water -> AMP + L-glutamate(1-) + proton + Nicotinamide adenine dinucleotide + Diphosphate | cytosol | 6.3.5.1 | - | -
Nicotinate-nucleotide dimethylbenzimidazole phosphoribosyltransferase | 5,6-Dimethylbenzimidazole + Nicotinate D-ribonucleotide -> N1-(5-Phospho-alpha-D-ribosyl)-5,6-dimethylbenzimidazole + proton + Nicotinate | cytosol | 2.4.2.21 | unknown gene | -
nucleotide phosphatase | proton + Nicotinate + alpha-D-Ribose 1-phosphate <-> Nicotinate D-ribonucleoside + hydrogenphosphate | cytosol | 2.4.2.1 | g.2381.peg.1626 or g.2381.peg.1382 | -
Purine-Nucleoside Phosphorylase | hydrogenphosphate + N-Ribosylnicotinamide <-> proton + Nicotinamide + alpha-D-Ribose 1-phosphate | cytosol | 2.4.2, 2.4.2.1 | g.2381.peg.1626 or g.2381.peg.1382 | -
nicotinamide-nucleotide adenylyltransferase | ATP + proton + NMN -> Nicotinamide adenine dinucleotide + Diphosphate | cytosol | 2.7.7.1, 2.7.7.18 | g.2381.peg.719 | -
NMN phosphatase | ADP + proton + NMN -> ATP + N-Ribosylnicotinamide | cytosol | - | g.2381.peg.332 | -
Nicotinate-Nucleotide Diphosphorylase (Carboxylating) | 2 proton + 5-Phospho-alpha-D-ribose 1-diphosphate + quinolinate(2-) -> carbon dioxide + Nicotinate D-ribonucleotide + Diphosphate | cytosol | 2.4.2.19 | g.2381.peg.991 | -

Subsystem: NAD metabolism